Selenocompound metabolism,MetaCyc:seleno-amino acid biosynthesis (plants) in Arabidopsis thaliana
Subsystem of pcm.v1 (emilpaulitz/PCM), a genome-scale metabolic model of Arabidopsis thaliana. It holds 4 reactions and 3 genes.

- O-Acetyl-L-serine + Hydrogen selenide → Acetate + H+, proton + L-Selenocysteine in the chloroplast. O3-Acetyl-L-serine acetate-lyase (adding hydrogen sulfide) (EC 2.5.1.47), encoded by OASB [At2g43750].
- L-Selenocysteine + O-Phosphorylhomoserine → Orthophosphate + 2 H+, proton + L-Selenocystathionine in the chloroplast. O-phosphorylhomoserine:selenocysteine Se-(3-amino-3-carboxypropyl)transferase;, no gene assigned. Imported from aragem model, gpr from Uniprot
- H2O, water + L-Selenocystathionine → Ammonia + Pyruvate + Selenohomocysteine in the chloroplast. selenocystathionine L-homocysteine-lyase (deaminating), encoded by CBL [At3g57050].
- 5-Methyltetrahydropteroyltri-L-glutamate + Selenohomocysteine → Tetrahydropteroyltri-L-glutamate + L-Selenomethionine in the chloroplast. 5-methyltetrahydropteroyltri-L-glutamate:L-selenohomocysteine Se-methyltransferase, encoded by MS3 [At5g20980].